1505 (RamanLab/minRerouting): Unassigned
Organism: Escherichia coli str. K-12 substr. MG1655
26 reactions and 36 genes.

1. HCO3 equilibration reaction, EC 4.2.1.1
   H2O + CO2 ⇌ H+ + Bicarbonate  (cytosol)
   Genes: can or cynT

2. Uricase, EC 1.7.3.3
   O2 + 2 H2O + Urate → Hydrogen peroxide + CO2 + Allantoin  (cytosol)

3. Catalase, EC 1.11.1.21, 1.11.1.6
   2 Hydrogen peroxide → O2 + 2 H2O  (cytosol)
   Genes: katE or katG

4. Superoxide dismutase, EC 1.15.1.1
   2 H+ + 2 Superoxide anion → O2 + Hydrogen peroxide  (cytosol)
   Genes: sodA or sodB

5. Cyanide sulfurtransferase, EC 2.8.1.1
   Hydrogen cyanide + Thiosulfate → H+ + Thiocyanate + Sulfite  (cytosol)
   Genes: glpE or ygaP or sseA

6. Superoxide dismutase, EC 1.15.1.1
   2 H+ + 2 Superoxide anion → O2 + Hydrogen peroxide  (periplasm)
   Genes: sodC

7. Phosphonate hydrogenase (periplasm)
   Phosphonate + H2O → Phosphate + Hydrogen  (periplasm)
   Genes: phoA

8. Choline dehydrogenase, EC 1.1.1, 1.1.1.1
   NAD+ + Choline → H+ + Betaine aldehyde + NADH  (cytosol)
   Genes: betA

9. Betaine-aldehyde dehydrogenase, EC 1.2.1.8
   NAD+ + H2O + Betaine aldehyde → 2 H+ + Glycine betaine + NADH  (cytosol)
   Genes: betB

10. Betaine-aldehyde dehydrogenase, EC 1.2.1.8
   NADP+ + H2O + Betaine aldehyde → 2 H+ + Glycine betaine + NADPH  (cytosol)
   Genes: betB

11. Glutaredoxin reductase, EC 1.8.4.2
   2 Reduced glutathione + Glutaredoxin (oxidized) → Glutaredoxin (reduced) + Oxidized glutathione  (cytosol)
   Genes: grxB or grxC or grxD or grxA

12. Trans-aconitate methyltransferase, EC 2.1.1.144
   S-Adenosyl-L-methionine + Trans-Aconitate → S-Adenosyl-L-homocysteine + E-3-carboxy-2-pentenedioate 6-methyl ester  (cytosol)
   Genes: tam

13. Selenophosphate synthase, EC 2.7.9.3
   ATP + H2O + Selenide → Phosphate + AMP + Selenophosphate  (cytosol)
   Genes: selD

14. Apolipoprotein N-acyltransferase (phosphatidylethanolamine, periplasm)
   Applipoprotein + Phosphatidylethanolamine (dihexadecanoyl, n-C16:0) → Lipoprotein + 2-Acyl-sn-glycero-3-phosphoethanolamine (n-C16:0)  (periplasm)
   Genes: lpp and lnt

15. Apolipoprotein N-acyltransferase (phosphatidylglycerol, periplasm)
   Applipoprotein + Phosphatidylglycerol (dihexadecanoyl, n-C16:0) → Lipoprotein + 2-Acyl-sn-glycero-3-phosphoglycerol (n-C16:0)  (periplasm)
   Genes: lpp and lnt

16. DsbC:glutathione thiotransferase
   Protein disulfide isomerase II (oxidized) + 2 Reduced glutathione → Protein disulfide isomerase II (reduced) + Oxidized glutathione  (periplasm)
   Genes: dsbC

17. DsbG:glutathione thiotransferase
   Periplasmic disulfide isomerase/thiol-disulphide oxidase (oxidized) + 2 Reduced glutathione → Oxidized glutathione + Periplasmic disulfide isomerase/thiol-disulphide oxidase (reduced)  (periplasm)
   Genes: dsbG

18. Hydrogen peroxide reductase (thioredoxin), EC 1.11.1.15, 1.11.1.16
   Hydrogen peroxide + Reduced thioredoxin → Oxidized thioredoxin + 2 H2O  (cytosol)
   Genes: (trxA and bcp) or btuE or (trxC and bcp)

19. Aconitate isomerase (spontaneous), EC 5.3.3.7
   Trans-Aconitate ⇌ Cis-Aconitate  (cytosol)
   Genes: none (spontaneous)

20. DsbA protein reoxidation reaction (aerobic)
   Periplasmic protein disulfide isomerase I (reduced) [periplasm] + Ubiquinone-8 [cytosol] → Ubiquinol-8 [cytosol] + Periplasmic protein disulfide isomerase I (oxidized) [periplasm]
   Genes: dsbB and dsbA

21. DsbA protein reoxidation reaction (anaerobic)
   Periplasmic protein disulfide isomerase I (reduced) [periplasm] + Menaquinone 8 [cytosol] → Periplasmic protein disulfide isomerase I (oxidized) [periplasm] + Menaquinol 8 [cytosol]
   Genes: dsbB and dsbA

22. DsbD reductase
   Fused thiol:disulfide interchange protein (oxidized) + Reduced thioredoxin → Fused thiol:disulfide interchange protein (reduced) + Oxidized thioredoxin  (cytosol)
   Genes: (trxC and dsbD) or (trxA and dsbD)

23. NADH peroxidase, EC 1.11.1.1
   H+ + Hydrogen peroxide + NADH → NAD+ + 2 H2O  (cytosol)
   Genes: ahpF and ahpC

24. Glutathione peridoxase, EC 1.11.1.9
   2 Reduced glutathione + Hydrogen peroxide → 2 H2O + Oxidized glutathione  (cytosol)
   Genes: btuE

25. Flavodoxin reductase (NADPH)
   2 Flavodoxin semi oxidized + NADPH → H+ + 2 Flavodoxin reduced + NADP+  (cytosol)
   Genes: (fpr and fldB) or (fpr and fldA)

26. Tellurite methyltransferase
   S-Adenosyl-L-methionine + Tellurite → S-Adenosyl-L-homocysteine + Methanetelluronate  (cytosol)
   Genes: tehB

Genes: can, cynT, katE, katG, betB, sodA, sodB, glpE, ygaP, sseA, sodC, phoA, betA, grxB, grxC, grxD, grxA, tam, selD, lpp, lnt, dsbC, dsbG, trxA, bcp, btuE, trxC, dsbB, dsbA, dsbD, ahpF, ahpC, fpr, fldB, fldA, tehB